Cysteine Metabolism in an organism or community that the file does not name
Subsystem of SRR9205683.asm1 (Gibbons-Lab/2021_microbiome_course_data), a genome-scale metabolic model of an organism or community that the file does not name. It holds 17 reactions and 26 genes.
The model file names no subsystems; reactions are grouped by the subsystem or pathway that their identifiers have in BiGG, VMH, KEGG or MetaCyc, so a group may be only a fragment of its pathway.

- 3-Sulfino-L-alanine + 2-Oxoglutarate + H+ ⇌ 3-Sulfinopyruvate + L-Glutamate in the cytosol. 3-sulfino-alanine transaminase (irreversible) (EC 2.6.1.1), encoded by k141_36_7 or k141_62_45. MetaNetX MNXR94980.
- Cys Gly + H2O → L-Cysteine + Glycine in the cytosol. Alanyl aminopeptidase (cys-gly) (EC 3.4.11.1, 3.4.11.2, 3.4.11.23, 3.4.13.-, 3.4.13.18), encoded by k141_23_32 or k141_35_43 or k141_86_92 or (k141_0_12 and k141_37_45). Rhea 28783, 28784; KEGG R00899; MetaNetX MNXR95828.
- L-Cysteine + H2O → Hydrogen sulfide + Ammonium + Pyruvate in the cytosol. Cysteine Desulfhydrase (EC 4.4.1.1, 4.4.1.28, 4.4.1.8), encoded by k141_20_4 or k141_23_11 or k141_58_75 or k141_58_76. Rhea 24931, 24932; KEGG R00782; MetaNetX MNXR96994.
- O-Acetyl-L-serine + Hydrogen sulfide → Acetate + L-Cysteine + H+ in the cytosol. Cysteine synthase (EC 2.5.1.47, 2.5.1.65), encoded by k141_23_11 or k141_70_13. Rhea 14829, 14830; KEGG R00897; MetaNetX MNXR97007.
- L-Cysteine ⇌ L-Alanine + Sulfur in the cytosol. Cysteine desulfurase, encoded by k141_57_37. MetaNetX MNXR138195.
- 2-Oxoglutarate + L-Cysteine → L-Glutamate + Mercaptopyruvate in the cytosol. Cysteine transaminase (EC 2.6.1.1, 2.6.1.3), encoded by k141_36_7 or k141_62_185 or k141_62_45. Rhea 17441, 17442; KEGG R00895, R00896; MetaNetX MNXR96990.
- O-Acetyl-L-serine + Hydrogen sulfide → Acetate + L-Cysteine + H+ in the cytosol. Cysteine synthase (EC 2.5.1.47, 2.5.1.65), encoded by k141_70_13. Rhea 14829, 14830; KEGG R00897; MetaNetX MNXR97007.
- 3-Sulfino-L-alanine + 2-Oxoglutarate + H+ → 3-Sulfinopyruvate + L-Glutamate in the cytosol. ASPA2, encoded by k141_62_45.
- ATP + GTP + H2O + Sulfate → Adenosine 5'-phosphosulfate + GDP + Phosphate + Diphosphate in the cytosol. Sulfate adenyltransferase (EC 2.7.7.4), encoded by k141_88_125 and k141_88_126. MetaNetX MNXR104241.
- Adenosine 5'-phosphosulfate + ATP → ADP + H+ + 3'-Phosphoadenylyl sulfate in the cytosol. Adenylyl-sulfate kinase (EC 2.7.1.25), encoded by k141_88_125 or k141_88_127 or (k141_88_125 and k141_88_126). Rhea 24152, 24153; KEGG R00509; MetaNetX MNXR95159.
- 3'-Phosphoadenylyl sulfate + Reduced thioredoxin → 2 H+ + Adenosine 3',5'-bisphosphate + Sulfite + Oxidized thioredoxin in the cytosol. Phosphoadenylyl-sulfate reductase (thioredoxin) (EC 1.8.4.8), encoded by k141_29_71 or k141_49_34 or k141_86_147. KEGG R02021; MetaNetX MNXR102376.
- H2O + Adenosine 3',5'-bisphosphate → AMP + Phosphate in the cytosol. 3',5'-bisphosphate nucleotidase (EC 3.1.3.7, 3.1.3.97), encoded by k141_88_130. Rhea 10040, 10041; KEGG R00188; MetaNetX MNXR96321.
- 5 H+ + 3 NADPH + Sulfite → 3 H2O + Hydrogen sulfide + 3 NADP+ in the cytosol. Sulfite reductase (NADPH2) (EC 1.8.1.2), encoded by k141_36_63 or k141_90_94. Rhea 13801, 13802; KEGG R00858; MetaNetX MNXR104650.
- Acetyl-CoA + L-Serine ⇌ O-Acetyl-L-serine + CoA in the cytosol. Serine O-acetyltransferase (EC 2.3.1.30), encoded by k141_60_142 or k141_73_14 or k141_77_80. Rhea 24560, 24561; KEGG R00586; MetaNetX MNXR104275.
- O-Acetyl-L-serine + Reduced thioredoxin + Thiosulfate → Acetate + L-Cysteine + H+ + Sulfite + Oxidized thioredoxin in the cytosol. Cysteine synthase  Thiosulfate (EC 2.5.1.47, 2.5.1.49, 4.2.99.8), encoded by k141_23_11 or k141_70_13. KEGG R04859; MetaNetX MNXR95636.
- O-Acetyl-L-serine + Thiosulfate → Acetate + S-Sulfo-L-cysteine in the cytosol. O-acetyl-L-serine sulfhydrylase (EC 2.5.1.47), encoded by k141_23_11 or k141_70_13. Rhea 30891, 30892; KEGG R03132; MetaNetX MNXR95415.
- 2 Reduced glutathione + S-Sulfo-L-cysteine → L-Cysteine + Oxidized glutathione + H+ + Sulfite in the cytosol. S-sulfo-L-cysteine sulfite lyase, no gene assigned. MetaNetX MNXR104299.

Genes: k141_36_7, k141_62_45, k141_88_125, k141_88_127, k141_88_126, k141_23_11, k141_70_13, k141_23_32, k141_35_43, k141_86_92, k141_0_12, k141_37_45, k141_88_130, k141_20_4, k141_58_75, k141_58_76, k141_57_37, k141_62_185, k141_29_71, k141_49_34, k141_86_147, k141_60_142, k141_73_14, k141_77_80, k141_36_63, k141_90_94